Path2Models BMID000000141640: Ascorbate and aldarate metabolism
Organism: Serratia symbiotica str. 'Cinara cedri'
1 reaction and 1 gene.
The model assigns no subsystems; reactions are grouped by the KEGG pathway of their KEGG reaction, so a group may be only a fragment of its pathway. Arrows are two-way because the pipeline did not curate directions.

1. UDP-glucose:NAD+ 6-oxidoreductase (MNXR24865_i), EC 1.1.1.22
   H2O + UDP-D-glucose(2-) + 2 NAD(+) ⇌ 3 H(+) + 2 NADH(2-) + UDP-alpha-D-glucuronate(3-)  (intracellular)
   Genes: SCc_335
   KEGG R00286